One subsystem of akk_GCF_000020225.1 (Zhangjyfree/fast-mic-manuscript), a genome-scale metabolic model of an organism or community that the file does not name: 31 reactions and 11 genes.

1. L-Glutamate:NAD+ oxidoreductase (deaminating), EC 1.4.1.3
   H2O + NAD + L-Glutamate <=> H+ + NH3 + NADH + 2-Oxoglutarate  (cytosol)
   Genes: NC_010655_1_2061
   KEGG R00243; MetaNetX MNXR100085

2. (S)-malate:NAD+ oxidoreductase, EC 1.1.1.37
   NAD + L-Malate <=> H+ + NADH + Oxaloacetate  (cytosol)
   Genes: NC_010655_1_1437
   KEGG R00342; MetaNetX MNXR101439

3. acetyl-CoA:oxaloacetate C-acetyltransferase (thioester-hydrolysing), EC 2.3.3.3, 2.3.3.16, 2.3.3.1
   H2O + Acetyl-CoA + Oxaloacetate => H+ + CoA + Citrate  (cytosol)
   Genes: NC_010655_1_1575
   KEGG R00351; MetaNetX MNXR96920

4. citrate hydroxymutase, EC 4.2.1.3
   Citrate <=> Isocitrate  (cytosol)
   Genes: NC_010655_1_907
   KEGG R01324; MetaNetX MNXR95384

5. Isocitrate:NADP+ oxidoreductase (decarboxylating), EC 1.1.1.42
   NADP + Isocitrate => CO2 + NADPH + 2-Oxoglutarate  (cytosol)
   Genes: NC_010655_1_1891
   KEGG R00267; MetaNetX MNXR100781

6. Isocitrate:NADP+ oxidoreductase (decarboxylating), EC 1.1.1.42
   NADP + Isocitrate <=> H+ + NADPH + Oxalosuccinate  (cytosol)
   Genes: NC_010655_1_1891
   KEGG R01899; MetaNetX MNXR105340

7. oxalosuccinate carboxy-lyase (2-oxoglutarate-forming), EC 1.1.1.42
   H+ + Oxalosuccinate => CO2 + 2-Oxoglutarate  (cytosol)
   Genes: NC_010655_1_1891
   KEGG R00268; MetaNetX MNXR105305

8. Isocitrate:NADP+ oxidoreductase, EC 1.1.1.42
   NADP + D-threo-Isocitric acid <=> H+ + NADPH + Oxalosuccinate  (cytosol)
   Genes: NC_010655_1_1891

9. Isocitrate:NADP+ oxidoreductase, EC 1.1.1.42
   NADP + D-erythro-Isocitric acid <=> H+ + NADPH + Oxalosuccinate  (cytosol)
   Genes: NC_010655_1_1891

10. isocitrate hydro-lyase (cis-aconitate-forming), EC 4.2.1.3
   Isocitrate <=> H2O + cis-Aconitate  (cytosol)
   Genes: NC_010655_1_907
   KEGG R01900; MetaNetX MNXR95387

11. citrate hydro-lyase (cis-aconitate-forming), EC 4.2.1.3
   Citrate <=> H2O + cis-Aconitate  (cytosol)
   Genes: NC_010655_1_907
   KEGG R01325; MetaNetX MNXR95386

12. isocitrate hydro-lyase (cis-aconitate-forming), EC 4.2.1.3
   D-threo-Isocitric acid <=> H2O + cis-Aconitate  (cytosol)
   Genes: NC_010655_1_907

13. isocitrate hydro-lyase (cis-aconitate-forming), EC 4.2.1.3
   D-erythro-Isocitric acid <=> H2O + cis-Aconitate  (cytosol)
   Genes: NC_010655_1_907

14. citrate hydroxymutase, EC 4.2.1.3
   Citrate <=> D-threo-Isocitric acid  (cytosol)
   Genes: NC_010655_1_907

15. Isocitrate:NADP+ oxidoreductase (decarboxylating), EC 1.1.1.42
   NADP + D-threo-Isocitric acid => CO2 + NADPH + 2-Oxoglutarate  (cytosol)
   Genes: NC_010655_1_1891

16. citrate hydroxymutase, EC 4.2.1.3
   Citrate <=> D-erythro-Isocitric acid  (cytosol)
   Genes: NC_010655_1_907

17. Isocitrate:NADP+ oxidoreductase (decarboxylating), EC 1.1.1.42
   NADP + D-erythro-Isocitric acid => CO2 + NADPH + 2-Oxoglutarate  (cytosol)
   Genes: NC_010655_1_1891

18. (R)-Methylmalonyl-CoA CoA-carbonylmutase, EC 5.4.99.2
   L-methylmalonyl-CoA <=> Succinyl-CoA  (cytosol)
   Genes: NC_010655_1_1992
   KEGG R00833; MetaNetX MNXR101661

19. Succinate:CoA ligase (ADP-forming), EC 6.2.1.5
   ATP + CoA + Succinate <=> Phosphate + ADP + Succinyl-CoA  (cytosol)
   Genes: NC_010655_1_1721 and NC_010655_1_1722
   KEGG R00405; MetaNetX MNXR104635

20. (S)-malate hydro-lyase (fumarate-forming), EC 4.2.1.2
   L-Malate <=> H2O + Fumarate  (cytosol)
   Genes: NC_010655_1_2154
   KEGG R01082; MetaNetX MNXR99705

21. fumarate reductase, EC 1.3.5.1
   Fumarate + Menaquinol 8 => Succinate + Menaquinone 8  (cytosol)
   Genes: NC_010655_1_1083

22. fumarate reductase complex (i.e. FRD, involved in anaerobic respiration, repressed in aerobic respiration), EC 1.3.5.1
   Succinate + Ubiquinone-8 => Fumarate + Ubiquinol-8  (cytosol)
   Genes: NC_010655_1_1083

23. fumarate reductase, EC 1.3.5.1
   Fumarate + 2-Demethylmenaquinol 8 => Succinate + 2-Demethylmenaquinone 8  (cytosol)
   Genes: NC_010655_1_1083

24. Succinic dehydrogenase, EC 1.3.5.1
   Succinate + Ubiquinone-6 => Fumarate + Ubiquinol-6  (cytosol)
   Genes: NC_010655_1_1083

25. fumarate reductase, EC 1.3.5.1
   Fumarate + Menaquinol6 => Succinate + Menaquinone6  (cytosol)
   Genes: NC_010655_1_1083

26. succinate dehydrogenase (menaquinol 7:0 proton), EC 1.3.5.1
   Fumarate [cytosol] + mql7 [extracellular space] <=> Succinate [cytosol] + Menaquinone 7 [extracellular space]
   Genes: NC_010655_1_1083

27. succinate dehydrogenase (methylmenaquinol 7: 0proton), EC 1.3.5.1
   Fumarate [cytosol] + methymenaquinol 7 [extracellular space] => Succinate [cytosol] + methylmenaquinone 7 [extracellular space]
   Genes: NC_010655_1_1083

28. Propanoyl-CoA:carbon-dioxide ligase (ADP-forming), EC 6.4.1.3
   ATP + H2CO3 + Propionyl-CoA => Phosphate + H+ + ADP + D-methylmalonyl-CoA  (cytosol)
   Genes: NC_010655_1_202
   KEGG R01859; MetaNetX MNXR103100

29. Methylmalonyl-CoA epimerase, EC 5.1.99.1
   L-methylmalonyl-CoA <=> D-methylmalonyl-CoA  (cytosol)
   KEGG R02765; MetaNetX MNXR101657

30. Itaconate:CoA ligase (ADP-forming), EC 6.2.1.5
   H+ + ATP + CoA + Itaconate <=> Phosphate + ADP + Itaconyl-CoA  (cytosol)
   Genes: NC_010655_1_1721 and NC_010655_1_1722
   KEGG R02404; MetaNetX MNXR100884

31. butanoyl-CoA:carbon-dioxide ligase (ADP-forming), EC 6.4.1.3
   4 H+ + ATP + H2CO3 + Butyryl-CoA => Phosphate + ADP + Ethylmalonyl-CoA  (cytosol)
   Genes: NC_010655_1_202
   KEGG R08924; MetaNetX MNXR112415

Genes: NC_010655_1_2061, NC_010655_1_1891, NC_010655_1_1437, NC_010655_1_1575, NC_010655_1_1721, NC_010655_1_1722, NC_010655_1_1992, NC_010655_1_2154, NC_010655_1_907, NC_010655_1_202, NC_010655_1_1083

Subsystem: methylaspartate cycle